One subsystem of SRR9220435.asm1 (Gibbons-Lab/2021_microbiome_course_data), a genome-scale metabolic model of an organism or community that the file does not name: 4 reactions and 1 gene.
The model file names no subsystems; reactions are grouped by the subsystem or pathway that their identifiers have in BiGG, VMH, KEGG or MetaCyc, so a group may be only a fragment of its pathway.

reaction | equation | compartment | EC | gene rule | PMID
3-oxoadipate enol-lactone hydrolase | 5-Oxo-4,5-dihydrofuran-2-acetate + H2O => 3-Oxoadipate + H+ | cytosol | 3.1.1.24 | - | -
3-oxoadipate CoA-transferase | 3-Oxoadipate + Succinyl-CoA => 3-Oxoadipyl-CoA + Succinate | cytosol | 2.8.3.6 | - | -
Protocatechuate 3 4 dioxygenase | 3,4-Dihydroxybenzoate + O2 => Cis,cis-Butadiene-1,2,4-tricarboxylate + 2 H+ | cytosol | 1.13.11.3 | - | -
3 carboxy cis cis muconate cycloisomerase | Cis,cis-Butadiene-1,2,4-tricarboxylate + H+ => 4-Carboxymuconolactone | cytosol | 5.5.1.2 | k141_25_100 | -

Subsystem: Aromatic Compounds Degradation, B Ketoadipate pathway